Valine, leucine, and isoleucine metabolism in Streptococcus pneumoniae GA58771
Subsystem of AGORA2 Streptococcus pneumoniae GA58771, a genome-scale metabolic model of Streptococcus pneumoniae GA58771, version 2.01. It holds 22 reactions and 12 genes.

- (R)-2,3-Dihydroxy-3-methylbutanoate -> 3-methyl-2-oxobutanoate + H2O in the cytosol. dihydroxy-acid dehydratase (2,3-dihydroxy-3-methylbutanoate) (EC 4.2.1.9), encoded by 1105121.3.2053.peg.
- 3-Carboxy-3-hydroxy-4-methylpentanoate + CoA + H+ <-> 3-methyl-2-oxobutanoate + Acetyl-CoA + H2O in the cytosol. 3-methyl-2-oxobutanoate synthase (EC 2.3.3.13, 4.1.3.12), encoded by 1105121.3.928.peg or 1105121.3.929.peg.
- 2-Oxoglutarate + L-valine <-> 3-methyl-2-oxobutanoate + L-glutamate in the cytosol. Valine Transaminase (EC 2.6.1.42, 2.6.1.6), encoded by 1105121.3.1074_18.peg.
- 2-Oxoglutarate + L-isoleucine <-> 3-methyl-2-oxopentanoate + L-glutamate in the cytosol. Isoleucine Transaminase (EC 2.6.1.42), encoded by 1105121.3.1074_18.peg.
- 3-methyl-2-oxopentanoate + CoA + NAD+ -> 2-methylbutanoyl-CoA(4-) + CO2 + NADH in the cytosol. 2-oxoisovalerate dehydrogenase (acylating; 3-methyl-2-oxopentanoate) (EC 1.2.1.25), no gene assigned.
- 2-Oxoglutarate + L-leucine <-> 4-methyl-2-oxopentanoate + L-glutamate in the cytosol. Leucine Transaminase (EC 2.6.1.42, 2.6.1.6, 2.6.1.67), encoded by 1105121.3.1074_18.peg.
- 4-methyl-2-oxopentanoate + CoA + NAD+ <-> CO2 + Isovaleryl-CoA + NADH in the cytosol. 2-oxoisovalerate dehydrogenase (acylating; 4-methyl-2-oxopentaoate) (EC 1.2.1.25), no gene assigned.
- D-erythro-3-Methylmalate + NAD+ -> 2-Oxobutanoate + CO2 + NADH in the cytosol. (2R,3S)-3-methylmalate:NAD+ oxidoreductase, encoded by 1105121.3.930.peg.
- 2-Oxobutanoate + Hydroxy ethyl Thiamin diphosphate <-> (S)-2-Aceto-2-hydroxybutanoate + Thiamine diphosphate in the cytosol. (S)-2-Aceto-2-hydroxybutanoate pyruvate-lyase (carboxylating) (EC 2.2.1.6), encoded by 1105121.3.439_6.peg or 1105121.3.440_7.peg.
- (S)-2-Aceto-2-hydroxybutanoate <-> (R)-3-Hydroxy-3-methyl-2-oxopentanoate in the cytosol. (S)-2-Aceto-2-hydroxybutanoate isomerase (EC 1.1.1.86, 5.4.99.3), encoded by CN44_RS05330.
- (R)-2,3-Dihydroxy-3-methylpentanoate + NADP+ <-> (R)-3-Hydroxy-3-methyl-2-oxopentanoate + H+ + NADPH in the cytosol. (R)-2,3-Dihydroxy-3-methylpentanoate:NADP+ oxidoreductase (EC 1.1.1.86), encoded by CN44_RS05330.
- (S)-2-Aceto-2-hydroxybutanoate + H+ + NADPH <-> (R)-2,3-Dihydroxy-3-methylpentanoate + NADP+ in the cytosol. ketol-acid reductoisomerase (2-Acetolactate) (EC 1.1.1.86), encoded by 1105121.3.441.peg.
- (R)-2,3-Dihydroxy-3-methylpentanoate -> 3-methyl-2-oxopentanoate + H2O in the cytosol. Dihydroxy-acid dehydratase (2,3-dihydroxy-3-methylpentanoate) (EC 4.2.1.9), encoded by 1105121.3.2053.peg.
- H+ + Pyruvate + Thiamine diphosphate -> CO2 + Hydroxy ethyl Thiamin diphosphate in the cytosol. pyruvatethiamin diphosphate acetaldehydetransferase (EC 2.2.1.6), encoded by CN44_RS05325 and CN44_RS05320.
- (S)-2-Acetolactate + Thiamine diphosphate <-> Hydroxy ethyl Thiamin diphosphate + Pyruvate in the cytosol. 2-Acetolactate pyruvate-lyase (carboxylating) (EC 2.2.1.6), encoded by 1105121.3.439_6.peg or 1105121.3.440_7.peg.
- 3-Carboxy-2-hydroxy-4-methylpentanoate + NAD+ <-> 3-Carboxy-4-methyl-2-oxopentanoate + H+ + NADH in the cytosol. 3-isopropylmalate dehydrogenase (EC 1.1.1.85), encoded by 1105121.3.930.peg.
- 3-Carboxy-4-methyl-2-oxopentanoate + H+ -> 4-methyl-2-oxopentanoate + CO2 in the cytosol. 2-Oxo-4-methyl-3-carboxypentanoate decarboxylation (EC 1.1.1.85), no gene assigned.
- 3-Carboxy-2-hydroxy-4-methylpentanoate <-> 2-Isopropylmaleate + H2O in the cytosol. 3-isopropylmalate dehydratase (EC 4.2.1.33), encoded by 1105121.3.932_16.peg.
- 2-Isopropylmaleate + H2O <-> 3-Carboxy-3-hydroxy-4-methylpentanoate in the cytosol. 2-isopropylmalate hydratase (EC 4.2.1.33), encoded by 1105121.3.932_16.peg.
- (R)-2,3-Dihydroxy-3-methylbutanoate + NADP+ <-> (S)-2-Acetolactate + H+ + NADPH in the cytosol. ketol-acid reductoisomerase (2,3-dihydroxy-3-methylbutanoate) (EC 1.1.1.86), encoded by 1105121.3.441.peg.
- (S)-2-Acetolactate <-> 2-Oxo-3-hydroxyisovalerate in the cytosol. (S)-2-Acetolactate isomerase (EC 5.4.99.3, 1.1.1.86), encoded by 1105121.3.441.peg.
- (R)-2,3-Dihydroxy-3-methylbutanoate + NADP+ <-> 2-Oxo-3-hydroxyisovalerate + H+ + NADPH in the cytosol. ketol-acid reductoisomerase (2,3-dihydroxy-3-methylbutanoate) (EC 1.1.1.86), encoded by 1105121.3.441.peg.

Genes: CN44_RS05330, 1105121.3.928.peg, 1105121.3.929.peg, 1105121.3.439_6.peg, 1105121.3.440_7.peg, CN44_RS05325, CN44_RS05320, 1105121.3.441.peg, 1105121.3.2053.peg, 1105121.3.1074_18.peg, 1105121.3.930.peg, 1105121.3.932_16.peg